A KEGG organism pathway
Organism: Thalassolituus oleivorans R6-15 (Prokaryotes > Bacteria > other Gammaproteobacteria > Thalassolituus)
Derived from the reference map by orthology, which does not show that the pathway is active here.

## Reaction sequence 1
1. Pyruvate + Thiamin diphosphate => 2-(alpha-Hydroxyethyl)thiamine diphosphate. Pyruvate + Thiamin diphosphate <=> 2-(alpha-Hydroxyethyl)thiamine diphosphate + CO2 (R00014, EC 1.2.4.1). Catalysed by pyruvate dehydrogenase E1 component: aceE (R615_13875).
2. 2-(alpha-Hydroxyethyl)thiamine diphosphate + Enzyme N6-(lipoyl)lysine <=> [Dihydrolipoyllysine-residue acetyltransferase] S-acetyldihydrolipoyllysine + Thiamin diphosphate (R03270, EC 1.2.4.1). Catalysed by pyruvate dehydrogenase E1 component: aceE.
3. [Dihydrolipoyllysine-residue acetyltransferase] S-acetyldihydrolipoyllysine <=> Acetyl-CoA + Enzyme N6-(dihydrolipoyl)lysine. Acetyl-CoA + Enzyme N6-(dihydrolipoyl)lysine <=> CoA + [Dihydrolipoyllysine-residue acetyltransferase] S-acetyldihydrolipoyllysine (R02569, EC 2.3.1.12). Catalysed by pyruvate dehydrogenase E2 component (dihydrolipoyllysine-residue acetyltransferase): R615_13870.
- Alternative to steps 1-3: Pyruvate => Acetyl-CoA. Pyruvate + CoA + NAD+ <=> Acetyl-CoA + CO2 + NADH + H+ (R00209, EC 1.2.1.104). Catalysed by pyruvate dehydrogenase E1 component: aceE; dihydrolipoyl dehydrogenase: R615_09990; pyruvate dehydrogenase E2 component (dihydrolipoyllysine-residue acetyltransferase): R615_13870.
4. Enzyme N6-(dihydrolipoyl)lysine <=> Enzyme N6-(lipoyl)lysine. Enzyme N6-(dihydrolipoyl)lysine + NAD+ <=> Enzyme N6-(lipoyl)lysine + NADH + H+ (R07618, EC 1.8.1.4). Catalysed by dihydrolipoyl dehydrogenase: R615_09990.

## Reaction sequence 2
1. Acetyl-CoA <=> Acetyl phosphate. Acetyl-CoA + Orthophosphate <=> CoA + Acetyl phosphate (R00230, EC 2.3.1.8). Catalysed by phosphate acetyltransferase: R615_09895; phosphate acetyltransferase: R615_12150.
2. Acetyl phosphate <=> Acetate. ATP + Acetate <=> ADP + Acetyl phosphate (R00315, EC 2.7.2.1). Catalysed by acetate kinase: R615_12145.

## Reaction sequence 3 (genes listed for only part of it)
1. Phosphoenolpyruvate => Oxaloacetate. Orthophosphate + Oxaloacetate <=> H2O + Phosphoenolpyruvate + CO2 (R00345, EC 4.1.1.31). Catalysed by phosphoenolpyruvate carboxylase: R615_12720.
2. Oxaloacetate <=> (S)-Malate. Reaction R00343. No gene is listed for this step.
3. (S)-Malate <=> Pyruvate + CO2. (S)-Malate + NADP+ <=> Pyruvate + CO2 + NADPH + H+ (R00216, EC 1.1.1.40). Catalysed by malate dehydrogenase (oxaloacetate-decarboxylating)(NADP+): R615_16960.
4. Pyruvate <=> Phosphoenolpyruvate. Reaction R00206. No gene is listed for this step.

## Further reactions
- Pyruvate <=> Phosphoenolpyruvate. ATP + Pyruvate + H2O <=> AMP + Phosphoenolpyruvate + Orthophosphate (R00199, EC 2.7.9.2). Catalysed by pyruvate, water dikinase: R615_09400.
- Acetate <=> Acetyl adenylate. ATP + Acetate <=> Diphosphate + Acetyl adenylate (R00316, EC 6.2.1.1). Catalysed by acetyl-CoA synthetase: R615_11990.
- Acetyl adenylate <=> Acetyl-CoA. Acetyl adenylate + CoA <=> AMP + Acetyl-CoA (R00236, EC 6.2.1.1). Catalysed by acetyl-CoA synthetase: R615_11990.
- Acetyl-CoA => Acetoacetyl-CoA. 2 Acetyl-CoA <=> CoA + Acetoacetyl-CoA (R00238, EC 2.3.1.9). Catalysed by acetyl-CoA C-acetyltransferase: R615_13830, R615_14245, R615_11265, R615_16580.
- Acetyl-CoA => (S)-Malate. (S)-Malate + CoA <=> Acetyl-CoA + H2O + Glyoxylate (R00472, EC 2.3.3.9). Catalysed by malate synthase: R615_08165.
- Pyruvate => Oxaloacetate. ATP + Pyruvate + HCO3- <=> ADP + Orthophosphate + Oxaloacetate (R00344, EC 6.4.1.1). Catalysed by pyruvate carboxylase subunit A: R615_14930; pyruvate carboxylase subunit B: R615_14925.
- Acetyl-CoA => alpha-Isopropylmalate. alpha-Isopropylmalate + CoA <=> Acetyl-CoA + 3-Methyl-2-oxobutanoic acid + H2O (R01213, EC 2.3.3.13). Catalysed by 2-isopropylmalate synthase: R615_04365, R615_01525.
- Oxaloacetate <=> Phosphoenolpyruvate. ATP + Oxaloacetate <=> ADP + Phosphoenolpyruvate + CO2 (R00341, EC 4.1.1.49). Catalysed by phosphoenolpyruvate carboxykinase (ATP): R615_17020.
- Oxaloacetate => Pyruvate. Oxaloacetate + 2 Sodium cation <=> Pyruvate + CO2 + 2 Sodium cation (R12212, EC 7.2.4.2). Catalysed by oxaloacetate decarboxylase (Na+ extruding) subunit alpha: R615_04175; oxaloacetate decarboxylase (Na+ extruding) subunit gamma: R615_04170; carboxybiotin decarboxylase: R615_04180.
- (S)-Malate <=> Fumarate. (S)-Malate <=> Fumarate + H2O (R01082, EC 4.2.1.2). Catalysed by fumarate hydratase, class I: R615_14315; fumarate hydratase, class II: R615_14830.
- (S)-Malate <=> Oxaloacetate. (S)-Malate + FAD <=> Oxaloacetate + FADH2 (R01257, EC 1.1.5.4). Catalysed by malate dehydrogenase (quinone): R615_13595, R615_10375.
- Ethanol <=> Acetaldehyde. Ethanol + NADP+ <=> Acetaldehyde + NADPH + H+ (R00746, EC 1.1.1.2). Catalysed by alcohol/geraniol dehydrogenase (NADP+): R615_15570.
- Acetaldehyde <=> Acetate. Acetaldehyde + NAD+ + H2O <=> Acetate + NADH + H+ (R00710, EC 1.2.1.3). Catalysed by aldehyde dehydrogenase (NAD+): R615_10400.
- Acetaldehyde <=> Acetate. Acetaldehyde + NADP+ + H2O <=> Acetate + NADPH + H+ (R00711, EC 1.2.1.-). Catalysed by aldehyde dehydrogenase: R615_15425.
- Ethanol <=> Acetaldehyde. Ethanol + NAD+ <=> Acetaldehyde + NADH + H+ (R00754, EC 1.1.1.1). Catalysed by S-(hydroxymethyl)glutathione dehydrogenase / alcohol dehydrogenase: R615_02545.
- (R)-S-Lactoylglutathione => (R)-Lactate. (R)-S-Lactoylglutathione + H2O <=> Glutathione + (R)-Lactate (R01736, EC 3.1.2.6). Catalysed by hydroxyacylglutathione hydrolase: R615_07865, R615_15090.
- (R)-S-Lactoylglutathione <=> Methylglyoxal. (R)-S-Lactoylglutathione <=> Glutathione + Methylglyoxal (R02530, EC 4.4.1.5). Catalysed by lactoylglutathione lyase: R615_05865.

Name of this pathway: Pyruvate metabolism - Thalassolituus oleivorans R6-15
KEGG pathway tor00620
Class: Metabolism > Carbohydrate metabolism

## Modules complete in this genome
- Phosphate acetyltransferase-acetate kinase pathway, acetyl-CoA => acetate (M00579)
- Pyruvate oxidation, pyruvate => acetyl-CoA (M00307)
